C4 photosynthetic carbon assimilation cycle, NADP-ME type in an organism or community that the file does not name
Subsystem of Core_model_1_0_0_alpha (Subasree514/Flux_Simulations), a genome-scale metabolic model of an organism or community that the file does not name. It holds 6 reactions.

reaction | equation | compartment | EC | gene rule | PMID
MALATE-DEHYDROGENASE-NADP-RXN | H+ + OXALACETIC_ACID + NADPH → L-Malate + NADP | plastid | - | - | -
MALIC-NADP-RXN:Malate dehydrogenase (oxaloacetate decarboxylating) (NADP+) | L-Malate + NADP → Pyruvate + CARBON-DIOXIDE + NADPH | plastid | 1.1.1.40 | - | -
PYRUVATEORTHOPHOSPHATE-DIKINASE-RXN:Pyruvate,phosphate dikinase | Pi + Pyruvate + ATP → PHOSPHO-ENOL-PYRUVATE + PPi + H+ + AMP | plastid | 2.7.9.1 | - | -
MALIC-NADP-RXN:Malate dehydrogenase (oxaloacetate decarboxylating) (NADP+) | L-Malate + NADP → NADPH + CARBON-DIOXIDE + Pyruvate | cytoplasm | 1.1.1.40 | - | -
PYRUVATEORTHOPHOSPHATE-DIKINASE-RXN:Pyruvate,phosphate dikinase | Pi + ATP + Pyruvate → H+ + PPi + AMP + PHOSPHO-ENOL-PYRUVATE | cytoplasm | 2.7.9.1 | - | -
PEPCARBOX-RXN:Phosphoenolpyruvate carboxylase | H2CO3 + PHOSPHO-ENOL-PYRUVATE → Pi + OXALACETIC_ACID | cytoplasm | 4.1.1.31 | - | -